R_gnavus (DriesClose/Validation-PaRMMoSaHN): cob(II)yrinate a,c-diamide biosynthesis I (early cobalt insertion)
Organism: an organism or community that the file does not name
6 reactions and 4 genes.

reaction | equation | compartment | EC | gene rule | PMID
S-Adenosyl-L-methionine:uroporphyrin-III C-methyltransferase | 2 S-Adenosyl-L-methionine + UroporphyrinogenIII ⇌ H+ + 2 S-Adenosyl-homocysteine + Precorrin 2 | cytosol | 2.1.1.107 | BPNJPA_05215 | -
S-adenosyl-L-methionine:uroporphyrinogen-III C-methyltransferase | S-Adenosyl-L-methionine + UroporphyrinogenIII ⇌ H+ + S-Adenosyl-homocysteine + Precorrin 1 | cytosol | 2.1.1.107 | BPNJPA_05215 | -
S-adenosyl-L-methionine:precorrin-1 C-methyltransferase | S-Adenosyl-L-methionine + Precorrin 1 ⇌ S-Adenosyl-homocysteine + Precorrin 2 | cytosol | 2.1.1.107 | BPNJPA_05215 | -
S-adenosyl-L-methionine:cobalt-precorrin-5B (C1)-methyltransferase | S-Adenosyl-L-methionine + Cobalt-precorrin 5B ⇌ S-Adenosyl-homocysteine + Cobalt-precorrin 6 | cytosol | 2.1.1.195 | BPNJPA_05150 | -
Cobaltochelatase | Precorrin 2 + Co2+ → 3 H+ + Cobalt-precorrin 2 | cytosol | 4.99.1.3 | BPNJPA_05145 | -
cobyrinate:L-glutamine amido-ligase (ADP-forming) | 2 H2O + 2 ATP + 2 L-Glutamine + Cobyrinate → 2 Phosphate + 2 H+ + 2 ADP + 2 L-Glutamate + Cob(II)yrinate diamide | cytosol | 6.3.5.11 | BPNJPA_05175 | -

Genes: BPNJPA_05215, BPNJPA_05145, BPNJPA_05175, BPNJPA_05150